One subsystem of ecoli_k12 (kshitijtandon/fisabio-gapseq-workshop), a genome-scale metabolic model of an organism or community that the file does not name: 22 reactions and 9 genes.

1. 2-phospho-D-glycerate hydro-lyase (phosphoenolpyruvate-forming), EC 4.2.1.11
   2-Phospho-D-glycerate <-> H2O + Phosphoenolpyruvate  (cytosol)
   Genes: NP_417259.1

2. ATP:pyruvate 2-O-phosphotransferase, EC 2.7.1.40
   H+ + ADP + Phosphoenolpyruvate -> Pyruvate + ATP  (cytosol)
   Genes: NP_416191.1 or NP_416368.1

3. 2-dehydro-3-deoxy-D-galactonate-6-phosphate D-glyceraldehyde-3-phosphate-lyase (pyruvate-forming), EC 4.1.2.55, 4.1.2.21
   2-Dehydro-3-deoxy-D-galactonate 6-phosphate <-> Pyruvate + Glyceraldehyde3-phosphate  (cytosol)
   Genes: NP_416364.1 or YP_026238.1

4. 2-dehydro-3-deoxy-D-gluconate-6-phosphate D-glyceraldehyde-3-phosphate-lyase, EC 4.1.2.55, 4.1.2.14
   2-Keto-3-deoxy-6-phosphogluconate <-> Pyruvate + Glyceraldehyde3-phosphate  (cytosol)
   Genes: NP_416364.1

5. D-4-Hydroxy-2-oxoglutarate glyoxylate-lyase, EC 4.1.2.55, 4.1.2.14
   (2R)-2-hydroxy-4-oxopentanedioate <-> Pyruvate + Glyoxalate  (cytosol)
   Genes: NP_416364.1

6. GTP:pyruvate 2-O-phosphotransferase, EC 2.7.1.40
   H+ + Phosphoenolpyruvate + GDP -> Pyruvate + GTP  (cytosol)
   Genes: NP_416191.1 or NP_416368.1

7. CTP:pyruvate 2-O-phosphotransferase, EC 2.7.1.40
   H+ + Phosphoenolpyruvate + CDP -> Pyruvate + CTP  (cytosol)
   Genes: NP_416191.1 or NP_416368.1

8. UTP:pyruvate 2-O-phosphotransferase, EC 2.7.1.40
   H+ + UDP + Phosphoenolpyruvate -> Pyruvate + UTP  (cytosol)
   Genes: NP_416191.1 or NP_416368.1

9. ITP:pyruvate 2-O-phosphotransferase, EC 2.7.1.40
   H+ + Phosphoenolpyruvate + IDP -> Pyruvate + ITP  (cytosol)
   Genes: NP_416191.1 or NP_416368.1

10. dATP:pyruvate 2-O-phosphotransferase, EC 2.7.1.40
   H+ + Phosphoenolpyruvate + dADP -> Pyruvate + dATP  (cytosol)
   Genes: NP_416191.1 or NP_416368.1

11. dGTP:pyruvate 2-O-phosphotransferase, EC 2.7.1.40
   H+ + Phosphoenolpyruvate + dGDP -> Pyruvate + dGTP  (cytosol)
   Genes: NP_416191.1 or NP_416368.1

12. NTP:pyruvate O2-phosphotransferase, EC 2.7.1.40
   H+ + Phosphoenolpyruvate + NDP -> Pyruvate + NTP  (cytosol)
   Genes: NP_416191.1 or NP_416368.1

13. 2-Phospho-D-glycerate 2,3-phosphomutase, EC 5.4.2.12
   2-Phospho-D-glycerate <-> 3-Phosphoglycerate  (cytosol)
   Genes: NP_415276.1 or NP_418069.1

14. D-Glucono-1,5-lactone lactonohydrolase, EC 3.1.1.17
   H2O + Gluconolactone -> H+ + GLCN  (cytosol)

15. D-gluconate hydro-lyase (2-dehydro-3-deoxy-D-gluconate-forming), EC 4.2.1.140, 4.2.1.39
   GLCN -> H2O + 2-keto-3-deoxygluconate  (cytosol)
   Genes: YP_026237.1

16. ATP:2-dehydro-3-deoxy-D-gluconate 6-phosphotransferase, EC 2.7.1.178, 2.7.1.45
   ATP + 2-keto-3-deoxygluconate -> H+ + ADP + 2-Keto-3-deoxy-6-phosphogluconate  (cytosol)
   Genes: NP_417983.2

17. ATP:2-dehydro-3-deoxy-D-gluconate 6-phosphotransferase, EC 2.7.1.178, 2.7.1.45
   ATP + 2-keto-3-deoxygluconate -> H+ + ADP + 2-Dehydro-3-deoxy-D-galactonate 6-phosphate  (cytosol)
   Genes: NP_417983.2

18. L-Arabinono-1,5-lactone lactonohydrolase, EC 3.1.1.17
   H2O + L-Arabinono-1,5-lactone -> H+ + L-Arabinonate  (cytosol)

19. L-Gulono-1,4-lactone lactonohydrolase, EC 3.1.1.17
   H2O + L-Gulonolactone <-> H+ + Gulonate  (cytosol)

20. epsilon-Caprolactone lactonohydrolase, EC 3.1.1.17
   H2O + 2-Oxepanone -> H+ + 6-Hydroxyhexanoate  (cytosol)

21. 3-Phospho-D-erythronate hydro-lyase, EC 4.2.1.11
   3-Phospho-D-erythronate <-> H2O + Phosphoenol-4-deoxy-3-tetrulosonate  (cytosol)
   Genes: NP_417259.1

22. L-Dehydroascorbate lactonohydrolase, EC 3.1.1.17
   H2O + Dehydroascorbate -> 2,3-Dioxo-L-gulonate  (cytosol)

Genes: NP_416191.1, NP_416368.1, NP_417259.1, NP_416364.1, YP_026238.1, NP_415276.1, NP_418069.1, YP_026237.1, NP_417983.2

Subsystem: Entner-Doudoroff pathway III (semi-phosphorylative)